One subsystem of Automatically generated model for Zebrafish-Skin-wt - Zebrafish-Skin-wt (SimonLammmm/ad-pd-retinoid), a genome-scale metabolic model of an organism or community that the file does not name: 5 reactions.
The model file names no subsystems; reactions are grouped by the subsystem or pathway that their identifiers have in BiGG, VMH, KEGG or MetaCyc, so a group may be only a fragment of its pathway.

1. ATP transporter, peroxisomal
   ATP [cytoplasm] <-> ATP [peroxisomal matrix]

2. H transporter, peroxisome
   H+ [cytoplasm] <-> H+ [peroxisomal matrix]

3. NADH transporter, peroxisome
   NADH [cytoplasm] -> NADH [peroxisomal matrix]

4. Exchange water, peroxisome
   H2O [cytoplasm] <-> H2O [peroxisomal matrix]

5. Exchange oxygen, peroxisome
   O2 [cytoplasm] <-> O2 [peroxisomal matrix]

Subsystem: Transport, Peroxisomal